Fructose and mannose metabolism in Acidaminococcus massiliensis (metagenomic species pangenome msp_0488)
Subsystem of Gut microbiome atlas model msp_0488, a genome-scale metabolic model of Acidaminococcus massiliensis (metagenomic species pangenome msp_0488). It holds 7 reactions.
The model file names no subsystems; reactions are grouped by the subsystem or pathway that their identifiers have in BiGG, VMH, KEGG or MetaCyc, so a group may be only a fragment of its pathway.

- L-Fuculose1-phosphate <-> Glycerone-phosphate + L-Lactaldehyde in the cytosol. L-Fuculose-1-phosphate lactaldehyde-lyase (EC 4.1.2.17), no gene assigned.
- L-Fucose <-> L-Fuculose in the cytosol. L-Fucose ketol-isomerase (EC 5.3.1.25), no gene assigned.
- H+ + D-Mannose + Protein N-pros-phosphohistidine -> D-mannose-6-phosphate + Protein histidine in the cytosol. Protein-N(pai)-phosphohistidine:sugar N(pai)-phosphotransferase (EC 2.7.1.69), no gene assigned.
- D-mannose-6-phosphate <-> D-Mannose1-phosphate in the cytosol. D-Mannose 6-phosphate 1,6-phosphomutase (EC 5.4.2.8), no gene assigned.
- H+ + D-Fructose + Protein N-pros-phosphohistidine -> D-fructose-1-phosphate + Protein histidine in the cytosol. Protein-N(pai)-phosphohistidine:sugar N(pai)-phosphotransferase (EC 2.7.1.69), no gene assigned.
- ATP + D-fructose-1-phosphate -> ADP + D-fructose-1,6-bisphosphate in the cytosol. ATP:D-fructose-1-phosphate 6-phosphotransferase (EC 2.7.1.56), no gene assigned.
- D-fructose-1-phosphate -> Glycerone-phosphate + D-Glyceraldehyde in the cytosol. D-Fructose 1-phosphate D-glyceraldehyde-3-phosphate-lyase (EC 4.1.2.13), no gene assigned.